benzoyl-CoA degradation III (anaerobic) in an organism or community that the file does not name
Subsystem of SGB_006 (petemeng/metagenomics-best-practices), a genome-scale metabolic model of an organism or community that the file does not name. It holds 3 reactions and 4 genes.

- CoA + 3-Ketopimelyl-CoA ⇌ Acetyl-CoA + Glutaryl-CoA in the cytosol. dicarboxylate 3oxoacyl-coa thiolase (c7:0) (EC 2.3.1.-), encoded by SGB_006__k141_11531_14.
- H2O + 2-Oxocyclohexane-1-carbonyl-CoA → 2 H+ + Pimeloyl-CoA in the cytosol. rxn03871 (EC 3.1.2.-), encoded by SGB_006__k141_44394_3.
- H2O + 6-Carboxyhex-2-enoyl-CoA ⇌ 3-Hydroxypimelyl-CoA in the cytosol. dicarboxylate enoyl-coa hydratase (c7:0) (EC 4.2.1.-), encoded by SGB_006__k141_11531_13 or SGB_006__k141_6409_2.